One subsystem of Model Exported from COBRA Toolbox (BioSystemsUM/merlinv4_paper), a genome-scale metabolic model of Toxoplasma gondii ME49: 37 reactions and 62 genes.

- NAD+ + CoA + Acetaldehyde <-> NADH + Acetyl-CoA + H+ in the unknownCompartment1. acetaldehyde:NAD+ oxidoreductase (CoA-acetylating), encoded by TGME49_222160 or TGME49_257480 or TGME49_270550. Included by getKEGGModelForOrganism (using HMMs)
- CoA + Acetyl adenylate <-> AMP + Acetyl-CoA in the unknownCompartment1. acetyl adenylate:CoA acetyltransferase, encoded by TGME49_266640 or TGME49_232580 or TGME49_297220 or TGME49_247760 or TGME49_243800. Included by getKEGGModelForOrganism (using HMMs)
- 2 Acetyl-CoA <-> CoA + Acetoacetyl-CoA in the unknownCompartment1. acetyl-CoA:acetyl-CoA C-acetyltransferase, encoded by TGME49_301120 or TGME49_273740. Included by getKEGGModelForOrganism (using HMMs)
- H2O + Acetyl-CoA + 2-Oxoglutarate <-> CoA + (R)-2-Hydroxybutane-1,2,4-tricarboxylate in the unknownCompartment1. acetyl-CoA:2-oxoglutarate C-acetyltransferase (thioester-hydrolysing, carboxymethyl forming), encoded by TGME49_284190 or TGME49_204460. Included by getKEGGModelForOrganism (using HMMs)
- ATP + Acetyl-CoA + HCO3- <-> ADP + Orthophosphate + Malonyl-CoA in the unknownCompartment1. acetyl-CoA:carbon-dioxide ligase (ADP-forming), encoded by PDHE2 [TGME49_206610] or TGME49_219550 or TGME49_285680 or TGME49_284190 or TGME49_269600 or ACC1 [TGME49_221320] or ACC2 [TGME49_218560] or SRS59B [TGME49_251958]. Included by getKEGGModelForOrganism (using HMMs)
- CoA + alpha-Isopropylmalate <-> H2O + Acetyl-CoA + 3-Methyl-2-oxobutanoic acid in the unknownCompartment1. acetyl-CoA:3-methyl-2-oxobutanoate C-acetyltransferase (thioester-hydrolysing, carboxymethyl-forming);, encoded by TGME49_284190 or TGME49_204460. Included by getKEGGModelForOrganism (using HMMs)
- Acetyl-CoA + Enzyme N6-(dihydrolipoyl)lysine <-> CoA + [Dihydrolipoyllysine-residue acetyltransferase] S-acetyldihydrolipoyllysine in the unknownCompartment1. acetyl-CoA:enzyme N6-(dihydrolipoyl)lysine S-acetyltransferase, encoded by PDHE2 [TGME49_206610] or TGME49_219550 or TGME49_319920. Included by getKEGGModelForOrganism (using HMMs)
- 2-(alpha-Hydroxyethyl)thiamine diphosphate + Enzyme N6-(lipoyl)lysine <-> Thiamin diphosphate + [Dihydrolipoyllysine-residue acetyltransferase] S-acetyldihydrolipoyllysine in the unknownCompartment1. 2-(alpha-Hydroxyethyl)thiamine diphosphate:lipoamide, encoded by PDHE1A [TGME49_245670] or TGME49_239490 or TGME49_292100 or PDHE1B [TGME49_272290] or TGME49_314400 or TGME49_318310. Included by getKEGGModelForOrganism (using HMMs)
- Pyruvate + Thiamin diphosphate -> CO2 + 2-(alpha-Hydroxyethyl)thiamine diphosphate in the unknownCompartment1. pyruvate:thiamin diphosphate acetaldehydetransferase (decarboxylating), encoded by PDHE1A [TGME49_245670] or TGME49_239490 or TGME49_292100 or PDHE1B [TGME49_272290] or TGME49_314400 or TGME49_318310. Included by getKEGGModelForOrganism (using HMMs)
- H2O + Acetyl phosphate <-> Orthophosphate + Acetate in the unknownCompartment1. Acetyl phosphate phosphohydrolase, encoded by TGME49_258940. Included by getKEGGModelForOrganism (using HMMs)
- ATP + Acetate <-> Diphosphate + Acetyl adenylate in the unknownCompartment1. ATP:acetate adenylyltransferase, encoded by TGME49_266640 or TGME49_232580 or TGME49_297220 or TGME49_247760 or TGME49_243800. Included by getKEGGModelForOrganism (using HMMs)
- Oxygen + (S)-Lactate <-> H2O + CO2 + Acetate in the unknownCompartment1. (S)-lactate:oxygen 2-oxidoreductase (decarboxylating), encoded by IMPDH [TGME49_233110]. Included by getKEGGModelForOrganism (using HMMs)
- H2O + NAD+ + Acetaldehyde <-> NADH + Acetate + H+ in the unknownCompartment1. Acetaldehyde:NAD+ oxidoreductase, encoded by TGME49_222160 or TGME49_257480 or TGME49_311370. Included by getKEGGModelForOrganism (using HMMs)
- H2O + NADP+ + Acetaldehyde <-> NADPH + Acetate + H+ in the unknownCompartment1. Acetaldehyde:NADP+ oxidoreductase, encoded by TGME49_222160 or TGME49_257480 or TGME49_311370. Included by getKEGGModelForOrganism (using HMMs)
- NAD+ + (S)-Malate <-> NADH + Oxaloacetate + H+ in the unknownCompartment1. (S)-malate:NAD+ oxidoreductase, encoded by LDH2 [TGME49_291040] or LDH1 [TGME49_232350] or MDH [TGME49_318430]. Included by getKEGGModelForOrganism (using HMMs)
- Oxaloacetate <-> CO2 + Pyruvate in the unknownCompartment1. oxaloacetate carboxy-lyase (pyruvate-forming), encoded by TGME49_293810. Included by getKEGGModelForOrganism (using HMMs)
- 2 Ferricytochrome c + (S)-Lactate <-> Pyruvate + 2 H+ + 2 Ferrocytochrome c in the unknownCompartment1. (S)-Lactate:ferricytochrome-c 2-oxidoreductase, encoded by TGME49_276110 or TGME49_313580 or TGME49_295720 or TGME49_240770. Included by getKEGGModelForOrganism (using HMMs)
- H2O + ATP + Pyruvate <-> Orthophosphate + AMP + Phosphoenolpyruvate in the unknownCompartment1. ATP:pyruvate,water phosphotransferase, encoded by TGME49_290960. Included by getKEGGModelForOrganism (using HMMs)
- ATP + Pyruvate <-> ADP + Phosphoenolpyruvate in the unknownCompartment1. ATP:pyruvate 2-O-phosphotransferase, encoded by PYKI [TGME49_256760] or PYKII [TGME49_299070]. Included by getKEGGModelForOrganism (using HMMs)
- ATP + Orthophosphate + Pyruvate <-> Diphosphate + AMP + Phosphoenolpyruvate in the unknownCompartment1. ATP:pyruvate,phosphate phosphotransferase, encoded by SUB12 [TGME49_221830]. Included by getKEGGModelForOrganism (using HMMs)
- ATP + Oxaloacetate <-> ADP + CO2 + Phosphoenolpyruvate in the unknownCompartment1. ATP:oxaloacetate carboxy-lyase (transphosphorylating;phosphoenolpyruvate-forming), encoded by TGME49_289650 or TGME49_289930. Included by getKEGGModelForOrganism (using HMMs)
- Pyruvate + Nucleoside triphosphate <-> Phosphoenolpyruvate + NDP in the unknownCompartment1. NTP:pyruvate O2-phosphotransferase, encoded by PYKI [TGME49_256760] or PYKII [TGME49_299070]. Included by getKEGGModelForOrganism (using HMMs)
- H2O + NAD+ + Methylglyoxal <-> NADH + Pyruvate + H+ in the unknownCompartment1. pyruvaldehyde:NAD+ oxidoreductase;, encoded by TGME49_222160 or TGME49_257480 or TGME49_311370. Included by getKEGGModelForOrganism (using HMMs)
- ATP + Pyruvate + HCO3- <-> ADP + Orthophosphate + Oxaloacetate in the unknownCompartment1. Pyruvate:carbon-dioxide ligase (ADP-forming), encoded by TGME49_284190 or ACC1 [TGME49_221320] or ACC2 [TGME49_218560]. Included by getKEGGModelForOrganism (using HMMs)
- NADP+ + (S)-Malate <-> NADPH + Oxaloacetate + H+ in the unknownCompartment1. (S)-malate:NADP+ oxidoreductase, encoded by LDH2 [TGME49_291040] or LDH1 [TGME49_232350] or MDH [TGME49_318430]. Included by getKEGGModelForOrganism (using HMMs)
- FAD + (S)-Malate <-> Oxaloacetate + FADH2 in the unknownCompartment1. (S)-Malate:FAD oxidoreductase, encoded by TGME49_288500. Included by getKEGGModelForOrganism (using HMMs)
- NAD+ + (S)-Lactate <-> NADH + Pyruvate + H+ in the unknownCompartment1. (S)-Lactate:NAD+ oxidoreductase, encoded by LDH2 [TGME49_291040] or LDH1 [TGME49_232350] or MDH [TGME49_318430]. Included by getKEGGModelForOrganism (using HMMs)
- NAD+ + (R)-Lactate <-> NADH + Pyruvate + H+ in the unknownCompartment1. (R)-Lactate:NAD+ oxidoreductase, encoded by TGME49_239820 or TGME49_214760. Included by getKEGGModelForOrganism (using HMMs)
- (S)-Malate <-> H2O + Fumarate in the unknownCompartment1. (S)-malate hydro-lyase (fumarate-forming), encoded by TGME49_267330 or TGME49_263190. Included by getKEGGModelForOrganism (using HMMs)
- Succinate + Quinone <-> Fumarate + Hydroquinone (C15603) in the unknownCompartment1. succinate:quinone oxidoreductase, encoded by TGME49_215590 or TGME49_215280 or TGME49_306455. Included by getKEGGModelForOrganism (using HMMs)
- H2O + NAD+ + (S)-Lactaldehyde <-> NADH + H+ + (S)-Lactate in the unknownCompartment1. (S)-lactaldehyde:NAD+ oxidoreductase, encoded by TGME49_222160 or TGME49_257480 or TGME49_311370. Included by getKEGGModelForOrganism (using HMMs)
- H2O + (R)-S-Lactoylglutathione <-> Glutathione + (R)-Lactate in the unknownCompartment1. (R)-S-Lactoylglutathione hydrolase, encoded by TGME49_281630. Included by getKEGGModelForOrganism (using HMMs)
- (R)-S-Lactoylglutathione <-> Glutathione + Methylglyoxal in the unknownCompartment1. (R)-S-Lactoylglutathione methylglyoxal-lyase (isomerizing), encoded by TGME49_248400. Included by getKEGGModelForOrganism (using HMMs)
- NADP+ + (S)-Lactaldehyde <-> NADPH + H+ + Methylglyoxal in the unknownCompartment1. (S)-lactaldehyde:NADP+ oxidoreductase, encoded by TGME49_225880 or TGME49_203580. Included by getKEGGModelForOrganism (using HMMs)
- NAD+ + (R)-Lactaldehyde <-> NADH + H+ + Methylglyoxal in the unknownCompartment1. (R)-Lactaldehyde:NAD+ oxidoreductase, encoded by TGME49_239820 or TGME49_214760. Included by getKEGGModelForOrganism (using HMMs)
- (R)-Lactate <-> H2O + Methylglyoxal in the unknownCompartment1. (R)-lactate hydro-lyase, encoded by TGME49_281490 or TGME49_214290. Included by getKEGGModelForOrganism (using HMMs)
- NAD+ + Enzyme N6-(dihydrolipoyl)lysine <-> NADH + H+ + Enzyme N6-(lipoyl)lysine in the unknownCompartment1. enzyme N6-(dihydrolipoyl)lysine:NAD+ oxidoreductase, encoded by PDHE3I [TGME49_305980] or TGME49_219130 or PDHE3II [TGME49_206470] or TGME49_309730 or TGME49_246920. Included by getKEGGModelForOrganism (using HMMs)

Subsystem: Pyruvate metabolism